A KEGG organism pathway
Organism: Synechocystis sp. PCC 6803 PCC-P (Prokaryotes > Bacteria > Cyanobacteriota > Synechocystis)
Derived from the reference map by orthology, which does not show that the pathway is active here.

Reaction sequence 1
(1) Acetyl-CoA <=> Acetyl phosphate. Acetyl-CoA + Orthophosphate <=> CoA + Acetyl phosphate (R00230, EC 2.3.1.8). Catalysed by phosphate acetyltransferase: pta (SYNPCCP_1130).
(2) Acetyl phosphate <=> Acetate. ATP + Acetate <=> ADP + Acetyl phosphate (R00315, EC 2.7.2.1). Catalysed by acetate kinase: ackA (SYNPCCP_0613).

Further reactions
* L-Cysteate => Taurine. L-Cysteate <=> Taurine + CO2 (R01682, EC 4.1.1.15). Catalysed by glutamate decarboxylase: gad (SYNPCCP_0488).
* Taurine => 5-L-Glutamyl-taurine. (5-L-Glutamyl)-peptide + Taurine <=> Peptide + 5-L-Glutamyl-taurine (R01687, EC 2.3.2.2). Catalysed by gamma-glutamyltranspeptidase / glutathione hydrolase: ggt (SYNPCCP_1694).
* L-Alanine <=> Pyruvate. L-Alanine + NAD+ + H2O <=> Pyruvate + Ammonia + NADH + H+ (R00396, EC 1.4.1.1). Catalysed by alanine dehydrogenase: sll1682 (SYNPCCP_0214).
* 3-Sulfino-L-alanine => Hypotaurine. 3-Sulfino-L-alanine <=> Hypotaurine + CO2 (R02466, EC 4.1.1.15). Catalysed by glutamate decarboxylase: gad.

The pathway described above: Taurine and hypotaurine metabolism - Synechocystis sp. PCC 6803 PCC-P
KEGG pathway syq00430
Class: Metabolism > Metabolism of other amino acids

Modules complete in this genome
* Phosphate acetyltransferase-acetate kinase pathway, acetyl-CoA => acetate (M00579)
